One subsystem of EMBL GEMs Desulfotomaculum guttoideum DSM 4024, a genome-scale metabolic model of Desulfotomaculum guttoideum DSM 4024: 33 reactions and 22 genes.
The model file names no subsystems; reactions are grouped by the subsystem or pathway that their identifiers have in BiGG, VMH, KEGG or MetaCyc, so a group may be only a fragment of its pathway.

- Acetoacetate [extracellular space] + H+ [extracellular space] <-> Acetoacetate [cytosol] + H+ [cytosol]. Acetoacetate transport via proton symport, no gene assigned.
- Acetaldehyde [extracellular space] <-> Acetaldehyde [cytosol]. Acetaldehyde reversible transport, spontaneous (no gene).
- 2-Oxoglutarate [cytosol] + L-Malate [extracellular space] <-> L-Malate [cytosol] + 2-Oxoglutarate [extracellular space]. Alpha ketoglutaratemalate transporter, encoded by WP_092243705.1.
- L-Alanine [extracellular space] + H+ [extracellular space] <-> L-Alanine [cytosol] + H+ [cytosol]. L alanine reversible transport via proton symport, encoded by WP_092240546.1 or WP_092240927.1 or WP_092242266.1.
- L-Alanine [extracellular space] + Sodium [extracellular space] -> L-Alanine [cytosol] + Sodium [cytosol]. Alanine-Sodium symporter, encoded by WP_092242266.1.
- Benzoate [extracellular space] <-> Benzoate [cytosol]. Benzoate transport (diffusion), spontaneous (no gene).
- 1,5-Diaminopentane [cytosol] + H+ [extracellular space] + L-Lysine [extracellular space] -> H+ [cytosol] + L-Lysine [cytosol] + 1,5-Diaminopentane [extracellular space]. Lysine/Cadaverine antiporter, no gene assigned.
- Choline [extracellular space] + H+ [extracellular space] <-> Choline [cytosol] + H+ [cytosol]. Choline transport via proton symport, encoded by WP_029701440.1.
- Succinate [cytosol] + Citrate [extracellular space] -> Citrate [cytosol] + Succinate [extracellular space]. Citrate transport via succinate antiport, encoded by WP_092243705.1.
- CO2 [extracellular space] <-> CO2 [cytosol]. CO2 transporter via diffusion, spontaneous (no gene).
- ATP [cytosol] + H2O [cytosol] + Deoxyribose [extracellular space] -> ADP [cytosol] + H+ [cytosol] + Phosphate [cytosol] + Deoxyribose [cytosol]. Deoxyribose transport via ABC system, encoded by WP_025232933.1 and WP_092240513.1 and WP_092240515.1 and WP_092240517.1.
- Formate [extracellular space] <-> Formate [cytosol]. Formate transport via diffusion, encoded by WP_092250966.1.
- L-Fucose [extracellular space] + H+ [extracellular space] <-> L-Fucose [cytosol] + H+ [cytosol]. L-fucose transport via proton symport, no gene assigned.
- D-Glucose [extracellular space] + H+ [extracellular space] -> D-Glucose [cytosol] + H+ [cytosol]. D-glucose transport in via proton symport, encoded by WP_092248047.1.
- D-Glyceraldehyde [extracellular space] <-> D-Glyceraldehyde [cytosol]. Glyceraldehyde facilitated diffusion, encoded by WP_092248900.1.
- Glycerol [cytosol] <-> Glycerol [extracellular space]. Glycerol transport via channel, encoded by WP_054790381.1 or WP_092248900.1.
- Glycine [extracellular space] + H+ [extracellular space] <-> Glycine [cytosol] + H+ [cytosol]. Glycine reversible transport via proton symport, encoded by WP_092240546.1 or WP_092242266.1.
- Guanine [extracellular space] + H+ [extracellular space] -> Guanine [cytosol] + H+ [cytosol]. Guanine reversible transport via proton symport, encoded by WP_092240118.1 or WP_092241923.1.
- H2O [extracellular space] <-> H2O [cytosol]. H2O transport via diffusion, spontaneous (no gene).
- Hydrogen sulfide [extracellular space] <-> Hydrogen sulfide [cytosol]. H2St, spontaneous (no gene).
- Sodium [extracellular space] + Bicarbonate [extracellular space] <-> Bicarbonate [cytosol] + Sodium [cytosol]. HCO3 NAt, no gene assigned.
- H+ [extracellular space] + Hypoxanthine [extracellular space] -> H+ [cytosol] + Hypoxanthine [cytosol]. Hypoxanthine reversible transport via proton symport, encoded by WP_092240118.1 or WP_092241923.1.
- H+ [extracellular space] + Potassium [extracellular space] -> H+ [cytosol] + Potassium [cytosol]. Potassium reversible transport  via proton symport, encoded by WP_025233603.1 or WP_092247775.1 or WP_092249621.1 or (WP_025233603.1 and WP_092250905.1).
- H+ [extracellular space] + D-Mannose [extracellular space] -> H+ [cytosol] + D-Mannose [cytosol]. D mannose transport in via proton symport, encoded by WP_092248047.1.
- Sodium [cytosol] + H+ [extracellular space] -> H+ [cytosol] + Sodium [extracellular space]. Sodium proton antiporter  HNA is 11, encoded by WP_092250428.1.
- Nicotinamide [extracellular space] -> Nicotinamide [cytosol]. Nicotinamide acid uptake, no gene assigned.
- Ammonium [extracellular space] <-> Ammonium [cytosol]. Ammonia reversible transport, encoded by WP_092240882.1 (can also be spontaneous).
- Nitric oxide [extracellular space] <-> Nitric oxide [cytosol]. NO transport (diffusion), no gene assigned.
- O2 [extracellular space] <-> O2 [cytosol]. O2 transport  diffusion, spontaneous (no gene).
- H+ [extracellular space] + (R)-Pantothenate [extracellular space] <-> H+ [cytosol] + (R)-Pantothenate [cytosol]. Pantothenate reversible transport via proton symport, no gene assigned.
- Ornithine [cytosol] + Putrescine [extracellular space] <-> Putrescine [cytosol] + Ornithine [extracellular space]. Putrescine/ornithine antiporter, encoded by WP_092248194.1.
- Spermidine [cytosol] + H+ [extracellular space] -> H+ [cytosol] + Spermidine [extracellular space]. Spermidine transport out via proton antiport, no gene assigned.
- Urea [extracellular space] <-> Urea [cytosol]. Urea transport via facilitate diffusion, encoded by WP_092248900.1.

Subsystem: Transport, extracellular